A KEGG organism pathway
Organism: Paenibacillus sabinae (Prokaryotes > Bacteria > Bacilli > Paenibacillus)
Genes are placed on KEGG's reference pathway by orthology. The organism may not use every step.

[Reaction sequence 1 (genes listed for only part of it)]
Step 1: Nitrate => Nitrite. Reaction R00791 or R00794 or R00796 or R00798. No gene is listed for this step.
Step 2: Nitrite => Ammonia. Ammonia + 2 H2O + 6 Oxidized ferredoxin <=> Nitrite + 6 Reduced ferredoxin + 6 H+ (R00790, EC 1.7.7.1). Catalysed by ferredoxin-nitrite reductase: PSAB_21990. Alternatively: Ammonia + 3 NAD+ + 2 H2O <=> Nitrite + 3 NADH + 3 H+ (R00787, EC 1.7.1.4). Catalysed by nitrite reductase [NAD(P)H] small subunit: PSAB_11790, PSAB_16850; nitrite reductase [NAD(P)H] large subunit: PSAB_11785, PSAB_16855. Alternatively: Ammonia + 3 NADP+ + 2 H2O <=> Nitrite + 3 NADPH + 3 H+ (R00789, EC 1.7.1.4). Catalysed by nitrite reductase [NAD(P)H] small subunit: PSAB_11790, PSAB_16850; nitrite reductase [NAD(P)H] large subunit: PSAB_11785, PSAB_16855.

[Further reactions]
  Nitrogen => Ammonia. 16 ATP + Nitrogen + 8 Reduced ferredoxin + 8 H+ + 16 H2O <=> 16 Orthophosphate + 16 ADP + 8 Oxidized ferredoxin + 2 Ammonia + Hydrogen (R05185, EC 1.18.6.1). Catalysed by nitrogenase molybdenum-iron protein alpha chain: PSAB_11685, PSAB_14290, PSAB_15165, PSAB_18765, PSAB_20245; nitrogenase iron protein NifH: PSAB_11695, PSAB_15400, PSAB_18770, PSAB_20360, PSAB_21055; nitrogenase molybdenum-iron protein beta chain: PSAB_11680, PSAB_14285, PSAB_15160, PSAB_18760, PSAB_20250, PSAB_21045.

The pathway described above: Nitrogen cycle - Paenibacillus sabinae
KEGG pathway psab01310
Class: Pathway map

[Modules complete in this genome]
  Nitrogen fixation, nitrogen => ammonia (M00175)
